blankName (saracardoso/Metabolic_Models): Prostaglandin biosynthesis
Organism: Homo sapiens
61 reactions and 39 genes.

- arachidonate + 2 O2 → prostaglandin G2 in the endoplasmic reticulum. MAR01305 (EC 1.14.99.1), encoded by PTGS2 or PTGS1. PMID 4521806, 4776443. Closed in the default model.
- 2 H+ + prostaglandin G2 → H2O + prostaglandin H2 in the endoplasmic reticulum. MAR01307 (EC 1.14.99.1), encoded by PTGS2 or PTGS1. PMID 4514999. Closed in the default model.
- prostaglandin H2 → prostaglandin I2 in the endoplasmic reticulum. MAR01308 (EC 5.3.99.4), encoded by PTGIS. PMID 15115769. Closed in the default model.
- prostaglandin H2 → thromboxane A2 in the endoplasmic reticulum. MAR01313 (EC 5.3.99.5), encoded by TBXAS1. PMID 7925341, 11465543. Closed in the default model.
- H2O + thromboxane A2 → thromboxane B2 in the endoplasmic reticulum. MAR01315, no gene assigned. Closed in the default model.
- 6-oxo-prostaglandin F1alpha → H2O + prostaglandin I2 in the endoplasmic reticulum. MAR01310, no gene assigned. PMID 10534257. Closed in the default model.
- 11-dehydro-thromboxane B2 + H+ + NADH ⇌ NAD+ + thromboxane B2 in the cytosol. NAD Dependent 11-Hydroxythromboxane B2 Dehydrogenase, no gene assigned.
- 6-oxo-prostaglandin E1 + H+ + NADH ⇌ 6-oxo-prostaglandin F1alpha + NAD+ in the cytosol. MAR01319, no gene assigned.
- 6-oxo-prostaglandin F1alpha → H2O + prostaglandin I2 in the cytosol. MAR01318, no gene assigned. Closed in the default model.
- 6-oxo-prostaglandin F1alpha + 2 H+ + 2 NADH ⇌ H2O + 2 NAD+ + prostaglandin F1alpha in the cytosol. MAR01320, no gene assigned.
- H2O + prostaglandin A2 → prostaglandin E2 in the cytosol. MAR01321 (EC 4.2.1.-), encoded by RPP14 or SCARF2. PMID 10200320, 234423. Closed in the default model.
- H2O + prostaglandin B2 ⇌ prostaglandin E2 in the cytosol. MAR01324, no gene assigned. PMID 11447235.
- H2O + prostaglandin-PGE2-glyceryl ester ⇌ glycerol + H+ + prostaglandin E2 in the cytosol. MAR01341 (EC 3.1.-.-), no gene assigned. PMID 11447235.
- H2O + prostaglandin-PGE2-1-glyceryl ester ⇌ glycerol + H+ + prostaglandin E2 in the cytosol. MAR01342 (EC 3.1.-.-), no gene assigned. PMID 11447235.
- H2O + prostaglandin-PGE2-3-glyceryl ester ⇌ glycerol + H+ + prostaglandin E2 in the cytosol. MAR01343 (EC 3.1.-.-), no gene assigned. PMID 11447235.
- 2-arachidonoylglycerol + H2O ⇌ arachidonate + glycerol + H+ in the cytosol. MAR01347 (EC 3.5.1.99), encoded by FAAH. PMID 12023533, 11585048.
- arachidonate + ethanolamine → anandamide + H2O in the cytosol. MAR01346 (EC 3.5.1.99), encoded by FAAH. PMID 11585048, 12023533, 12060782, 11585048.
- arachidonate + O2- → 12-peroxy-(5Z,8Z,10E,14Z)-eicosatetraenoate + H+ in the cytosol. MAR01364, no gene assigned. PMID 2123555. Closed in the default model.
- 12-peroxy-(5Z,8Z,10E,14Z)-eicosatetraenoate + ascorbate + O2 → 11,15-cyclo-12,14-cycloperoxy-8-hydroperoxy-(5Z,9E)-eicosadienoate + monodehydroascorbate in the cytosol. MAR01365, no gene assigned. PMID 2123555.
- 11,15-cyclo-12,14-cycloperoxy-8-hydroperoxy-(5Z,9E)-eicosadienoate + 4 H+ ⇌ 11,15-cyclo-8,12,14-trihydroxy-(5Z,9E)-eicosadienoic acid + H2O in the cytosol. MAR01366, no gene assigned. PMID 2123555.
- prostaglandin A2 → prostaglandin C2 in the cytosol. MAR01322 (EC 5.3.-.-), no gene assigned. PMID 234423. Closed in the default model.
- prostaglandin B2 → prostaglandin C2 in the cytosol. MAR01323 (EC 5.3.3.9), no gene assigned. PMID 234423. Closed in the default model.
- 15-keto-prostaglandin F2alpha + H+ + NADH ⇌ NAD+ + prostaglandin F2alpha in the cytosol. MAR01328, no gene assigned.
- NAD+ + prostaglandin F2alpha → H+ + NADH + prostaglandin H2 in the cytosol. MAR01325 (EC 1.1.1.188), encoded by AKR1C3.
- prostaglandin H2 → prostaglandin E2 in the cytosol. MAR01312 (EC 5.3.99.3), encoded by PTGES3 or PTGES2 or PTGES. PMID 10922363. Closed in the default model.
- prostaglandin H2 → prostaglandin D2 in the cytosol. MAR01330 (EC 5.3.99.2), encoded by PTGDS or HPGDS. Closed in the default model.
- H+ + NADPH + prostaglandin D2 ⇌ NADP+ + prostaglandin F2alpha in the cytosol. MAR01329 (EC 1.1.1.188), encoded by AKR1C3.
- NADP+ + prostaglandin F2alpha → H+ + NADPH + prostaglandin H2 in the cytosol. MAR01326 (EC 1.1.1.188), encoded by AKR1C3. PMID 12543809, 7948008.
- 12(S)-HHT + H+ + malonic-dialdehyde ⇌ prostaglandin H2 in the cytosol. MAR01339 (EC 5.3.99.5), encoded by TBXAS1. PMID 6812567, 6440597, 11097184, 6440597.
- NADP+ + prostaglandin F2alpha → H+ + NADPH + prostaglandin E2 in the cytosol. MAR01327 (EC 1.1.1.184, 1.1.1.189), encoded by DHRS4 or CBR1 or CBR3 or AKR1C3. Closed in the default model.
- 15-dehydro-prostaglandin D2 + H+ + NADPH ⇌ NADP+ + prostaglandin D2 in the cytosol. MAR01336, no gene assigned.
- 15-deoxy-delta-12,14-PGD2 + H2O ⇌ prostaglandin D2 in the cytosol. MAR01338, no gene assigned.
- 9-deoxy-delta12-PGD2 + H2O ⇌ 2 H+ + prostaglandin D2 in the cytosol. MAR01383, no gene assigned. PMID 9755286.
- H2O + prostaglandin J2 ⇌ prostaglandin D2 in the endoplasmic reticulum. MAR01333, no gene assigned. PMID 9755286, 10200320, 10200320, 11786541, 8521498, 8521498, 11786541.
- 15-deoxy-PGD2 + H2O → prostaglandin D2 in the cytosol. MAR01334, no gene assigned. PMID 8521498, 11786541. Closed in the default model.
- delta-12-prostaglandin J2 + H2O → prostaglandin D2 in the endoplasmic reticulum. MAR01335, no gene assigned. PMID 9755286. Closed in the default model.
- 13,14-dihydro-15-keto-PGD2 ⇌ 15-dehydro-prostaglandin D2 + 2 H+ in the cytosol. MAR01337, no gene assigned.
- 15-oxo-prostaglandin E2-glyceryl ester + H+ + NADPH ⇌ NADP+ + prostaglandin-PGE2-glyceryl ester in the cytosol. MAR01344 (EC 1.1.1.141), encoded by HPGD.
- H2O + prostaglandin-PGB2-glyceryl ester ⇌ prostaglandin-PGE2-glyceryl ester in the cytosol. MAR01345, no gene assigned. PMID 11447235.
- 2-arachidonoylglycerol + O2 → 12-hydroperoxyeicosatetraenoate-glyceryl-ester in the cytosol. MAR01350 (EC 1.14.99.1), encoded by PTGS2 or PTGS1. PMID 12244105.
- GSH + prostaglandin A2 ⇌ S-(PGA2)-glutathione in the cytosol. MAR01370 (EC 2.5.1.18), encoded by MGST1 or GSTO2 or GSTP1 or MGST2 or GSTT2 or GSTZ1 or GSTT2B or GSTM1 or GSTM5 or GSTM3 or MGST3 or PTGES or GSTO1 or HPGDS or GSTM4 or GSTA4 or GSTA3 or GSTA5 or GSTK1 or GSTM2 or GSTA1 or GSTA2. PMID 9755286.
- 15-deoxy-delta-12,14-PGJ2 + H2O ⇌ delta-12-prostaglandin J2 in the cytosol. MAR01374, no gene assigned.
- delta-12-prostaglandin J2 ⇌ prostaglandin J2 in the cytosol. MAR01373, no gene assigned.
- H2O + prostaglandin J2 → prostaglandin D2 in the cytosol. MAR01332, no gene assigned. PMID 9755286, 10200320, 10200320, 11786541, 8521498, 8521498, 11786541. Closed in the default model.
- GSH + prostaglandin J2 ⇌ S-(PGJ2)-glutathione in the cytosol. MAR01367 (EC 1.1.1.188, 2.5.1.18), encoded by MGST1 or GSTO2 or GSTP1 or MGST2 or GSTT2 or GSTZ1 or GSTT2B or GSTM1 or GSTM5 or GSTM3 or MGST3 or PTGES or GSTO1 or HPGDS or GSTM4 or GSTA4 or GSTA3 or GSTA5 or AKR1C3 or GSTK1 or GSTM2 or GSTA1 or GSTA2. PMID 9755286, 9755286.
- delta-12-prostaglandin J2 + GSH ⇌ S-(9-deoxy-delta9,12-PGD2)-glutathione in the cytosol. MAR01379 (EC 2.5.1.18), encoded by MGST1 or GSTO2 or GSTP1 or MGST2 or GSTT2 or GSTZ1 or GSTT2B or GSTM1 or GSTM5 or GSTM3 or MGST3 or PTGES or GSTO1 or HPGDS or GSTM4 or GSTA4 or GSTA3 or GSTA5 or GSTK1 or GSTM2 or GSTA1 or GSTA2. PMID 9755286.
- H+ + NADPH + S-(9-deoxy-delta9,12-PGD2)-glutathione ⇌ NADP+ + S-(11-OH-9-deoxy-delta9,12-PGD2)-glutathione in the cytosol. MAR01382 (EC 1.1.1.188), encoded by AKR1C3. PMID 9755286.
- 15-deoxy-prostaglandin J2 + H2O → prostaglandin J2 in the cytosol. MAR01375, no gene assigned. PMID 10200320, 8521498, 11786541. Closed in the default model.
- 15-deoxy-prostaglandin J2 + H2O → delta-12-prostaglandin J2 in the cytosol. MAR01376, no gene assigned. PMID 11786541, 8521498, 11786541, 8521498. Closed in the default model.
- 9-deoxy-delta12-PGD2 + GSH ⇌ S-(9-deoxy-delta12-PGD2)-glutathione in the cytosol. MAR01384 (EC 2.5.1.18), encoded by MGST1 or GSTO2 or GSTP1 or MGST2 or GSTT2 or GSTZ1 or GSTT2B or GSTM1 or GSTM5 or GSTM3 or MGST3 or PTGES or GSTO1 or HPGDS or GSTM4 or GSTA4 or GSTA3 or GSTA5 or GSTK1 or GSTM2 or GSTA1 or GSTA2. PMID 9755286.
- H+ + NADPH + S-(9-deoxy-delta12-PGD2)-glutathione ⇌ NADP+ + S-(11-hydroxy-9-deoxy-delta12-PGD2)-glutathione in the cytosol. MAR01387 (EC 1.1.1.188), encoded by AKR1C3. PMID 9755286.
- dihomo-gamma-linolenate + O2 → 15-HpETrE in the cytosol. MAR01388 (EC 1.13.11.33), encoded by ALOX15 or ALOX15B.
- 15(S)-HETrE + H2O ⇌ 15-HpETrE + 2 H+ in the cytosol. MAR01389, no gene assigned. PMID 10617998, 1329675.
- dihomo-gamma-linolenate + 2 O2 → prostaglandin G1 in the cytosol. MAR01390 (EC 1.14.99.1), encoded by PTGS2 or PTGS1. PMID 9115911, 9732298. Closed in the default model.
- dihomo-gamma-linolenate + 2 O2 → prostaglandin G1 in the endoplasmic reticulum. MAR01391 (EC 1.14.99.1), encoded by PTGS2 or PTGS1. PMID 9115911, 9732298.
- 2 H+ + prostaglandin G1 ⇌ H2O + prostaglandin H1 in the endoplasmic reticulum. MAR01393 (EC 1.14.99.1), encoded by PTGS2 or PTGS1.
- H2O + prostaglandin A1 → prostaglandin E1 in the cytosol. MAR01395 (EC 4.2.1.-), encoded by RPP14 or SCARF2. PMID 234423. Closed in the default model.
- prostaglandin E1 → prostaglandin H1 in the cytosol. MAR01394 (EC 5.3.99.3), encoded by PTGES3 or PTGES2 or PTGES. PMID 9732298, 9115911. Closed in the default model.
- GSH + prostaglandin A1 ⇌ S-(PGA1)-glutathione in the cytosol. MAR01398 (EC 2.5.1.18), encoded by MGST1 or GSTO2 or GSTP1 or MGST2 or GSTT2 or GSTZ1 or GSTT2B or GSTM1 or GSTM5 or GSTM3 or MGST3 or PTGES or GSTO1 or HPGDS or GSTM4 or GSTA4 or GSTA3 or GSTA5 or GSTK1 or GSTM2 or GSTA1 or GSTA2. PMID 9755286.
- prostaglandin A1 → prostaglandin C1 in the cytosol. MAR01401 (EC 5.3.3.9), no gene assigned. PMID 234423. Closed in the default model.
- prostaglandin B1 → prostaglandin C1 in the cytosol. MAR01402 (EC 5.3.3.9), no gene assigned. PMID 234423. Closed in the default model.